One subsystem of Gut microbiome atlas model msp_0127, a genome-scale metabolic model of Ruminococcus sp. CAG:353 & sp. 2789STDY5834938 (metagenomic species pangenome msp_0127): 11 reactions.
The model file names no subsystems; reactions are grouped by the subsystem or pathway that their identifiers have in BiGG, VMH, KEGG or MetaCyc, so a group may be only a fragment of its pathway.

1. 1-(5-Phospho-D-ribosyl)-ATP:pyrophosphate phosphoribosyl-transferase, EC 2.4.2.17
   ATP + PRPP → PPi + Phosphoribosyl-ATP  (cytosol)

2. Phosphoribosyl-ATP pyrophosphohydrolase, EC 3.6.1.31
   H2O + Phosphoribosyl-ATP → PPi + Phosphoribosyl-AMP  (cytosol)

3. 1-(5-phospho-D-ribosyl)-AMP 1,6-hydrolase, EC 3.5.4.19
   H2O + Phosphoribosyl-AMP ⇌ phosphoribosylformiminoaicar-phosphate  (cytosol)

4. N-(5'-Phospho-D-ribosylformimino)-5-amino-1-, EC 5.3.1.16
   phosphoribosylformiminoaicar-phosphate ⇌ phosphoribulosylformimino-AICAR-phosphate  (cytosol)

5. Imidazole-glycerol-3-phosphate synthase, EC 2.4.2.-, 4.1.3.-, 4.3.2.10
   L-Glutamine + phosphoribulosylformimino-AICAR-phosphate → L-Glutamate + H+ + D-erythro-imidazol-glycerol-phosphate + AICAR  (cytosol)

6. 5-Amino-2-oxopentanoate:2-oxoglutarate aminotransferase, EC 2.6.1.9
   2-Oxoglutarate + L-histidinol-phosphate ⇌ L-Glutamate + imidazole acetol-phosphate  (cytosol)

7. D-erythro-1-(Imidazol-4-yl)glycerol 3-phosphate hydro-lyase, EC 4.2.1.19
   D-erythro-imidazol-glycerol-phosphate → H2O + imidazole acetol-phosphate  (cytosol)

8. L-Histidine:beta-alanine ligase (AMP-forming), EC 6.3.2.11
   ATP + beta-Alanine + L-Histidine → PPi + AMP + Carnosine  (cytosol)

9. 4-imidazolone-5-propanoate amidohydrolase, EC 3.5.2.7
   H2O + 4-Imidazolone-5-propanoate → N-Formimino-L-glutamate  (cytosol)

10. L-Histidinol-phosphate phosphohydrolase, EC 3.1.3.15
   H2O + L-histidinol-phosphate → Phosphate + H+ + L-Histidinol  (cytosol)

11. N(pai)-Methyl-L-histidine:beta-alanine ligase (AMP-forming), EC 3.4.13.20, 6.3.2.11
   ATP + beta-Alanine + 1-Methylhistidine → PPi + AMP + Anserine  (cytosol)

Subsystem: Histidine metabolism